A KEGG organism pathway
Organism: Haemophilus influenzae F3031 (nontypeable) (Prokaryotes > Bacteria > other Gammaproteobacteria > Haemophilus)
Derived from the reference map by orthology, which does not show that the pathway is active here.

Reaction sequence 1:
Step 1: Acetyl-CoA <=> Acetyl phosphate. Acetyl-CoA + Orthophosphate <=> CoA + Acetyl phosphate (R00230, EC 2.3.1.8). Catalysed by phosphate acetyltransferase: HIBPF_10610.
Step 2: Acetyl phosphate <=> Acetate. ATP + Acetate <=> ADP + Acetyl phosphate (R00315, EC 2.7.2.1). Catalysed by acetate kinase: HIBPF_10600.

Further reactions:
  Acetyl-CoA => Malonyl-CoA. ATP + Acetyl-CoA + HCO3- <=> ADP + Orthophosphate + Malonyl-CoA (R00742, EC 6.4.1.2). Catalysed by acetyl-CoA carboxylase, biotin carboxylase subunit: HIBPF_12760; acetyl-CoA carboxylase carboxyl transferase subunit alpha: HIBPF_19290; acetyl-CoA carboxylase carboxyl transferase subunit beta: HIBPF_06440; acetyl-CoA carboxylase biotin carboxyl carrier protein: HIBPF_12770.
  Succinate <=> Fumarate. Quinone + Succinate <=> Hydroquinone + Fumarate (R02164, EC 1.3.5.1). Catalysed by succinate dehydrogenase flavoprotein subunit: HIBPF_14730; succinate dehydrogenase iron-sulfur subunit: HIBPF_14740; succinate dehydrogenase subunit C: HIBPF_14750; succinate dehydrogenase subunit D: HIBPF_14760.
  Fumarate <=> (S)-Malate. (S)-Malate <=> Fumarate + H2O (R01082, EC 4.2.1.2). Catalysed by fumarate hydratase, class II: HIBPF_07650.
  Phosphoenolpyruvate => Oxaloacetate. Orthophosphate + Oxaloacetate <=> H2O + Phosphoenolpyruvate + CO2 (R00345, EC 4.1.1.31). Catalysed by phosphoenolpyruvate carboxylase: HIBPF_10360.
  Oxaloacetate => (S)-Malate. (S)-Malate + NAD+ <=> Oxaloacetate + NADH + H+ (R00342, EC 1.1.1.37). Catalysed by malate dehydrogenase: HIBPF_10540.
  Succinate => Succinyl-CoA. ATP + Succinate + CoA <=> ADP + Orthophosphate + Succinyl-CoA (R00405, EC 6.2.1.5). Catalysed by succinyl-CoA synthetase alpha subunit: HIBPF_10670; succinyl-CoA synthetase beta subunit: HIBPF_10680.
  10-Formyltetrahydrofolate => 5,10-Methenyltetrahydrofolate. 5,10-Methenyltetrahydrofolate + H2O <=> 10-Formyltetrahydrofolate + H+ (R01655, EC 3.5.4.9). Catalysed by methylenetetrahydrofolate dehydrogenase (NADP+) / methenyltetrahydrofolate cyclohydrolase: HIBPF_16010.
  5,10-Methenyltetrahydrofolate => 5,10-Methylenetetrahydrofolate. 5,10-Methylenetetrahydrofolate + NADP+ <=> 5,10-Methenyltetrahydrofolate + NADPH (R01220, EC 1.5.1.5). Catalysed by methylenetetrahydrofolate dehydrogenase (NADP+) / methenyltetrahydrofolate cyclohydrolase: HIBPF_16010.
  5,10-Methylenetetrahydrofolate => 5-Methyltetrahydrofolate. 5-Methyltetrahydrofolate + NAD+ <=> 5,10-Methylenetetrahydrofolate + NADH + H+ (R07168, EC 1.5.1.54). Catalysed by methylenetetrahydrofolate reductase (NADH): HIBPF_07930.

This pathway is Carbon fixation pathways in prokaryotes - Haemophilus influenzae F3031 (nontypeable).
KEGG pathway hif00720
Class: Metabolism > Energy metabolism

Carbon fixation is an important pathway for autotrophs living in various environments. Plants and cyanobacteria fix CO2 as organic compounds using solar energy mainly by the reductive pentose phosphate cycle (also called Calvin cycle, Calvin-Benson cycle, or Calvin-Benson-Bassham cycle). There are, at least, five additional carbon fixation pathways known to exist in autotrophic bacteria and archaea, which differ in reducing compounds, energy source, and oxygen sensitivity of enzymes. (i) The reductive citric acid cycle (Arnon-Buchanan cycle) is found in microaerophiles and anaerobes, such as green sulfur bacteria. In one complete turn of this cycle, four molecules of CO2 are fixed by the enzymes that are sensitive to oxygen, resulting in the production of one molecule of oxaloacetate, which is itself an intermediate of the cycle. (ii) The reductive acetyl-CoA pathway (Wood-Ljungdahl pathway) is found in strictly anaerobic bacteria and archaea (Proteobacteria, Planctomycetes, Spirochaetes, and Euryarchaeota), some of which are methane-forming. A bifunctional enzyme, carbon monoxide dehydrogenase/acetyl-CoA synthase, catalyzes the reactions from CO2 to CO and from CO2 to a methyl group, and then to generate acetyl-CoA. (iii) The 3-hydroxypropionate bicycle is found in some green non-sulphur bacteria of the family Chloroflexaceae. In one complete turn of this bicycle, three molecules of bicarbonate are converted into one molecule of pyruvate. In addition, this bicycle provides the secondary benefit of useful intermediates for biosynthesis: acetyl-CoA, glyoxylate, and succinyl-CoA. (iv) The hydroxypropionate-hydroxybutyrate cycle is found in aerobic Crenarchaeota, Acidianus, Metallosphaera, and Sulfolobales. Some of the intermediates and the carboxylation reactions are the same as in the 3-hydroxypropionate bicycle. One complete turn of this cycle generates two molecules of acetyl-CoA, one of which is reutilized in the the cycle and the other is removed for cell material biosynthesis. (v) The dicarboxylate-hydroxybutyrate cycle was named after its intermediates: succinate (a kind of dicarboxylate) and hydroxybutyrate. This cycle has been found only in Ignicoccus hospitals, a strictly anaerobic hyperthermophilic archaea. Recent genome study suggests that this cycle may exist in Desulfurococcales (to which Ignicoccus belongs) and Thermoproteales (a taxon close to the origin of archaea). The first half of the cycle, from acetyl-CoA to succinate-CoA, corresponds to the reductive citric acid cycle and the latter half of the cycle, from succinate-CoA to two molecules of acetyl-CoA, corresponds to the hydroxypropionate-hydroxybutyrate cycle.

Modules complete in this genome:
  Phosphate acetyltransferase-acetate kinase pathway, acetyl-CoA => acetate (M00579)
